A KEGG organism pathway
Organism: Bifidobacterium bifidum PRL2010 (Prokaryotes > Bacteria > Actinomycetota > Bifidobacterium)
Projected from a reference pathway through KEGG orthologs, so not all of it need apply to this organism.

Reaction sequence 1
1. alpha-D-Glucose => alpha-D-Glucose 6-phosphate. ATP + alpha-D-Glucose <=> ADP + alpha-D-Glucose 6-phosphate (R01786, EC 2.7.1.2). Catalysed by glucokinase: BBPR_1054, glk (BBPR_1416). Alternatively: Polyphosphate + alpha-D-Glucose <=> Polyphosphate + alpha-D-Glucose 6-phosphate (R02189, EC 2.7.1.63). Catalysed by polyphosphate glucokinase: ppgK (BBPR_0679).
2. alpha-D-Glucose 6-phosphate <=> D-Glucose 1-phosphate. D-Glucose 1-phosphate <=> alpha-D-Glucose 6-phosphate (R00959, EC 5.4.2.2). Catalysed by phosphoglucomutase: pgm (BBPR_1512).
3. D-Glucose 1-phosphate <=> UDP-glucose. UTP + D-Glucose 1-phosphate <=> Diphosphate + UDP-glucose (R00289, EC 2.7.7.9). Catalysed by UTP--glucose-1-phosphate uridylyltransferase: ugpA (BBPR_0976).

Reaction sequence 2
1. alpha-D-Galactose => alpha-D-Galactose 1-phosphate. ATP + alpha-D-Galactose <=> ADP + alpha-D-Galactose 1-phosphate (R01092, EC 2.7.1.6). Catalysed by galactokinase: galK (BBPR_0407).
2. alpha-D-Galactose 1-phosphate <=> UDP-alpha-D-galactose. UDP-glucose + alpha-D-Galactose 1-phosphate <=> D-Glucose 1-phosphate + UDP-alpha-D-galactose (R00955, EC 2.7.7.12). Catalysed by UDPglucose--hexose-1-phosphate uridylyltransferase: galT (BBPR_0406), galT2 (BBPR_1051).

Reaction sequence 3
1. UDP-glucose <=> UDP-alpha-D-galactose (R00291, EC 5.1.3.2). Catalysed by UDP-glucose 4-epimerase: galE (BBPR_1050), galE (BBPR_1456).
2. UDP-alpha-D-galactose <=> UDP-alpha-D-galactofuranose (R00505, EC 5.4.99.9). Catalysed by UDP-galactopyranose mutase: gif (BBPR_1742).

Reaction sequence 4 (genes listed for only part of it)
1. D-Fructose 6-phosphate => D-Glucosamine 6-phosphate. Reaction R00768. No gene is listed for this step.
2. D-Glucosamine 6-phosphate <=> alpha-D-Glucosamine 1-phosphate. alpha-D-Glucosamine 1-phosphate <=> D-Glucosamine 6-phosphate (R02060, EC 5.4.2.10). Catalysed by phosphoglucosamine mutase: mrsA (BBPR_0441).
3. alpha-D-Glucosamine 1-phosphate => N-Acetyl-alpha-D-glucosamine 1-phosphate. Acetyl-CoA + alpha-D-Glucosamine 1-phosphate <=> CoA + N-Acetyl-alpha-D-glucosamine 1-phosphate (R05332, EC 2.3.1.157). Catalysed by bifunctional UDP-N-acetylglucosamine pyrophosphorylase / glucosamine-1-phosphate N-acetyltransferase: glmU (BBPR_1125).
4. N-Acetyl-alpha-D-glucosamine 1-phosphate => UDP-N-acetyl-alpha-D-glucosamine. UTP + N-Acetyl-alpha-D-glucosamine 1-phosphate <=> Diphosphate + UDP-N-acetyl-alpha-D-glucosamine (R00416, EC 2.7.7.23). Catalysed by bifunctional UDP-N-acetylglucosamine pyrophosphorylase / glucosamine-1-phosphate N-acetyltransferase: glmU.
5. UDP-N-acetyl-alpha-D-glucosamine => UDP-N-acetyl-3-(1-carboxyvinyl)-D-glucosamine. Phosphoenolpyruvate + UDP-N-acetyl-alpha-D-glucosamine <=> UDP-N-acetyl-3-(1-carboxyvinyl)-D-glucosamine + Orthophosphate (R00660, EC 2.5.1.7). Catalysed by UDP-N-acetylglucosamine 1-carboxyvinyltransferase: murA (BBPR_0217).
6. UDP-N-acetyl-3-(1-carboxyvinyl)-D-glucosamine => UDP-N-acetylmuramate. UDP-N-acetylmuramate + NAD+ <=> UDP-N-acetyl-3-(1-carboxyvinyl)-D-glucosamine + NADH + H+ (R03191, EC 1.3.1.98). Catalysed by UDP-N-acetylmuramate dehydrogenase: murB (BBPR_1578). Alternatively: UDP-N-acetylmuramate + NADP+ <=> UDP-N-acetyl-3-(1-carboxyvinyl)-D-glucosamine + NADPH + H+ (R03192, EC 1.3.1.98). Catalysed by UDP-N-acetylmuramate dehydrogenase: murB.

Further reactions
  D-Glucosamine 6-phosphate => D-Fructose 6-phosphate. D-Glucosamine 6-phosphate + H2O <=> D-Fructose 6-phosphate + Ammonia (R00765, EC 3.5.99.6). Catalysed by glucosamine-6-phosphate deaminase: nagB (BBPR_0566).
  N-Acetyl-D-glucosamine 6-phosphate => D-Glucosamine 6-phosphate. N-Acetyl-D-glucosamine 6-phosphate + H2O <=> D-Glucosamine 6-phosphate + Acetate (R02059, EC 3.5.1.25). Catalysed by N-acetylglucosamine-6-phosphate deacetylase: nagA (BBPR_0567).
  N-Acetyl-D-glucosamine => N-Acetyl-D-glucosamine 6-phosphate. Protein N(pi)-phospho-L-histidine + N-Acetyl-D-glucosamine <=> Protein histidine + N-Acetyl-D-glucosamine 6-phosphate (R05199, EC 2.7.1.193). Catalysed by N-acetylglucosamine PTS system EIICBA or EIICB component: BBPR_0240.
  Chitobiose => N-Acetyl-D-glucosamine. Chitobiose + H2O <=> 2 N-Acetyl-D-glucosamine (R00022, EC 3.2.1.52). Catalysed by beta-N-acetylhexosaminidase: BBPR_0696; hexosaminidase: nagZ (BBPR_1018), nagZ (BBPR_1529).
  alpha-D-Glucose 6-phosphate <=> beta-D-Fructose 6-phosphate (R02740, EC 5.3.1.9). Catalysed by glucose-6-phosphate isomerase: gpi (BBPR_0354).
  alpha-D-Glucose 6-phosphate <=> D-Fructose 6-phosphate (R13199, EC 5.3.1.9). Catalysed by glucose-6-phosphate isomerase: gpi.
  D-Glucose 1-phosphate <=> ADP-glucose. ATP + D-Glucose 1-phosphate <=> Diphosphate + ADP-glucose (R00948, EC 2.7.7.27). Catalysed by glucose-1-phosphate adenylyltransferase: glgC (BBPR_0818).
  D-Glucose 1-phosphate => dTDP-glucose. dTTP + D-Glucose 1-phosphate <=> Diphosphate + dTDP-glucose (R02328, EC 2.7.7.24). Catalysed by glucose-1-phosphate thymidylyltransferase: rmlA (BBPR_0078).
  UDP-L-arabinose <=> UDP-L-arabinofuranose (R09009, EC 5.4.99.9). Catalysed by UDP-galactopyranose mutase: gif.
  D-Fructose => D-Fructose 6-phosphate. ATP + D-Fructose <=> ADP + D-Fructose 6-phosphate (R00760, EC 2.7.1.4). Catalysed by fructokinase: pfkB (BBPR_0562).

The pathway described above: Amino sugar and nucleotide sugar metabolism - Bifidobacterium bifidum PRL2010
KEGG pathway bbp00520
Class: Metabolism > Glycan biosynthesis and metabolism

Modules complete in this genome
  UDP-Glc biosynthesis, Glc => UDP-Glc (M00549)
  UDP-Gal biosynthesis, Gal => UDP-Gal (M00554)
  UDP-Galf biosynthesis, UDP-Glc => UDP-Galf (M01004)
